# Cardiolipin Biosynthesis CL(18:2(9Z,12Z)/14:0/18:0/16:0) (SMP0216669)

Organism: Homo sapiens
Category: Metabolic

## Description
Cardiolipin (CL) is an important component of the inner mitochondrial membrane where it constitutes about 20% of the total lipid composition. It is essential for the optimal function of numerous enzymes that are involved in mitochondrial energy metabolism (Wikipedia). Cardiolipin biosynthesis occurs mainly in the mitochondria, but there also exists an alternative synthesis route for CDP-diacylglycerol that takes place in the endoplasmic reticulum. This second route may supplement this pathway. All membrane-localized enzymes are coloured dark green in the image. First, dihydroxyacetone phosphate (or glycerone phosphate) from glycolysis is used by the cytosolic enzyme glycerol-3-phosphate dehydrogenase [NAD(+)] to synthesize sn-glycerol 3-phosphate. Second, the mitochondrial outer membrane enzyme glycerol-3-phosphate acyltransferase esterifies an acyl-group to the sn-1 position of sn-glycerol 3-phosphate to form 1-acyl-sn-glycerol 3-phosphate (lysophosphatidic acid or LPA). Third, the enzyme 1-acyl-sn-glycerol-3-phosphate acyltransferase converts LPA into phosphatidic acid (PA or 1,2-diacyl-sn-glycerol 3-phosphate) by esterifying an acyl-group to the sn-2 position of the glycerol backbone. PA is then transferred to the inner mitochondrial membrane to continue cardiolipin synthesis. Fourth, magnesium-dependent phosphatidate cytidylyltransferase catalyzes the conversion of PA into CDP-diacylglycerol. Fifth, CDP-diacylglycerol--glycerol-3-phosphate 3-phosphatidyltransferase synthesizes phosphatidylglycerophosphate (PGP). Sixth, phosphatidylglycerophosphatase and protein-tyrosine phosphatase dephosphorylates PGP to form phosphatidylglycerol (PG). Last, cardiolipin synthase catalyzes the synthesis of cardiolipin by transferring a phosphatidyl group from a second CDP-diacylglycerol to PG. It requires a divalent metal cation cofactor.

## References
PMID 16678169, PMID 21173190, PMID 22409430, PMID 18238778, PMID 16460752, PMID 24549054, PMID 7772607, PMID 14702039, PMID 17974005